OGlycModel (HelgeMonsson/MasterThesis): Glutamate metabolism
Organism: Escherichia coli str. K-12 substr. MG1655
6 reactions and 9 genes.
The model file names no subsystems; reactions are grouped by the subsystem or pathway that their identifiers have in BiGG, VMH, KEGG or MetaCyc, so a group may be only a fragment of its pathway.

reaction | equation | compartment | EC | gene rule | PMID
GLUNpp: Glutaminase | L-Glutamine + H2O → L-Glutamate + Ammonium | periplasm | 1.4.1.13, 1.4.7.1, 3.5.1.2 | ansB [b2957] | -
GLNS: Glutamine synthetase | ATP + L-Glutamate + Ammonium → ADP + L-Glutamine + H+ + Phosphate | cytosol | 6.3.1.2 | glnA [b3870] | -
GLUN: Glutaminase | L-Glutamine + H2O → L-Glutamate + Ammonium | cytosol | 1.4.1.13, 1.4.7.1, 3.5.1.2 | glsA [b0485] or glsB [b1524] | -
GLUDC: Glutamate Decarboxylase | L-Glutamate + H+ → 4-Aminobutanoate + CO2 | cytosol | 4.1.1.15 | gadA [b3517] or gadB [b1493] | -
GLUDy: Glutamate dehydrogenase (NADP) | L-Glutamate + H2O + NADP+ ⇌ 2-Oxoglutarate + H+ + NADPH + Ammonium | cytosol | 1.4.1.13, 1.4.1.3, 1.4.1.4 | gdhA [b1761] or (gltD [b3213] and gltB [b3212]) | -
GLUSy: Glutamate synthase (NADPH) | 2-Oxoglutarate + L-Glutamine + H+ + NADPH → 2 L-Glutamate + NADP+ | cytosol | 1.4.1.13 | gltD [b3213] and gltB [b3212] | -